formaldehyde assimilation II (assimilatory RuMP Cycle) in an organism or community that the file does not name
Subsystem of MAGs_co_5657 (ParkinsonLab/ChickenGIT_modeling), a genome-scale metabolic model of an organism or community that the file does not name. It holds 33 reactions and 4 genes.

1. ATP:D-fructose-6-phosphate 1-phosphotransferase, EC 2.7.1.11
   ATP + D-fructose-6-phosphate => ADP + H+ + D-fructose-1,6-bisphosphate  (cytosol)
   Genes: MAGs_co_5657_fna1_179265_180326

2. D-fructose-1,6-bisphosphate D-glyceraldehyde-3-phosphate-lyase (glycerone-phosphate-forming), EC 4.1.2.13, 4.1.2.7
   D-fructose-1,6-bisphosphate <=> Glyceraldehyde3-phosphate + Glycerone-phosphate  (cytosol)
   Genes: MAGs_co_5657_fna1_39886_38864

3. Sedoheptulose 1,7-bisphosphate D-glyceraldehyde-3-phosphate-lyase, EC 4.1.2.13, 4.1.2.7
   Sedoheptulose 1,7-bisphosphate <=> Glycerone-phosphate + D-Erythrose4-phosphate  (cytosol)
   Genes: MAGs_co_5657_fna1_39886_38864

4. D-Fructose 1-phosphate D-glyceraldehyde-3-phosphate-lyase, EC 4.1.2.13, 4.1.2.7
   D-fructose-1-phosphate <=> Glycerone-phosphate + D-Glyceraldehyde  (cytosol)
   Genes: MAGs_co_5657_fna1_39886_38864

5. beta-D-fructose-1,6-bisphosphate D-glyceraldehyde-3-phosphate-lyase (glycerone-phosphate-forming), EC 4.1.2.13, 4.1.2.7
   1,6-di-O-phosphonato-beta-D-fructofuranose <=> Glyceraldehyde3-phosphate + Glycerone-phosphate  (cytosol)
   Genes: MAGs_co_5657_fna1_39886_38864

6. D-Fructose 6-phosphate:D-glyceraldehyde-3-phosphate glycolaldehyde transferase, EC 2.2.1.1
   D-fructose-6-phosphate + Glyceraldehyde3-phosphate <=> D-Xylulose5-phosphate + D-Erythrose4-phosphate  (cytosol)
   Genes: MAGs_co_5657_fna2_137577_135649

7. D-Ribulose-5-phosphate 3-epimerase, EC 5.1.3.1
   D-Ribulose5-phosphate <=> D-Xylulose5-phosphate  (cytosol)
   Genes: MAGs_co_5657_fna6_108329_107688

8. Sedoheptulose-7-phosphate:D-glyceraldehyde-3-phosphate glycolaldehyde transferase, EC 2.2.1.1
   Glyceraldehyde3-phosphate + Sedoheptulose7-phosphate <=> ribose-5-phosphate + D-Xylulose5-phosphate  (cytosol)
   Genes: MAGs_co_5657_fna2_137577_135649

9. D-ribose-5-phosphate aldose-ketose-isomerase, EC 5.3.1.6
   ribose-5-phosphate <=> D-Ribulose5-phosphate  (cytosol)

10. D-ribose-5-phosphate aldose-ketose-isomerase, EC 5.3.1.6
   alpha-D-Ribose 5-phosphate <=> D-Ribulose5-phosphate  (cytosol)

11. sedoheptulose-7-phosphate:D-glyceraldehyde-3-phosphate glycolaldehydetransferase, EC 2.2.1.1
   ribose-5-phosphate + Aminofructose 6-phosphate <=> Sedoheptulose7-phosphate + Iminoerythrose 4-phosphate  (cytosol)
   Genes: MAGs_co_5657_fna2_137577_135649

12. ATP:Sedoheptulose 7-phosphate 1-phosphotransferase, EC 2.7.1.11
   ATP + Sedoheptulose7-phosphate => ADP + H+ + Sedoheptulose 1,7-bisphosphate  (cytosol)
   Genes: MAGs_co_5657_fna1_179265_180326

13. CTP:Sedoheptulose 7-phosphate 1-phosphotransferase, EC 2.7.1.11
   CTP + Sedoheptulose7-phosphate => H+ + CDP + Sedoheptulose 1,7-bisphosphate  (cytosol)
   Genes: MAGs_co_5657_fna1_179265_180326

14. UTP:Sedoheptulose 7-phosphate 1-phosphotransferase, EC 2.7.1.11
   UTP + Sedoheptulose7-phosphate => H+ + UDP + Sedoheptulose 1,7-bisphosphate  (cytosol)
   Genes: MAGs_co_5657_fna1_179265_180326

15. ITP:Sedoheptulose 7-phosphate 1-phosphotransferase, EC 2.7.1.11
   ITP + Sedoheptulose7-phosphate => H+ + IDP + Sedoheptulose 1,7-bisphosphate  (cytosol)
   Genes: MAGs_co_5657_fna1_179265_180326

16. D-Sedoheptulose-7-phosphate:thiamin diphosphate glycolaldehydetransferase, EC 2.2.1.1
   Sedoheptulose7-phosphate + TPP <=> ribose-5-phosphate + 2-(1,2-Dihydroxyethyl)-TPP  (cytosol)
   Genes: MAGs_co_5657_fna2_137577_135649

17. D-xylulose-5-phosphate:thiamin diphosphate glycolaldehydetransferase, EC 2.2.1.1
   D-Xylulose5-phosphate + TPP <=> Glyceraldehyde3-phosphate + 2-(1,2-Dihydroxyethyl)-TPP  (cytosol)
   Genes: MAGs_co_5657_fna2_137577_135649

18. Sedoheptulose-7-phosphate:D-glyceraldehyde-3-phosphate glycolaldehyde transferase, EC 2.2.1.1
   Glyceraldehyde3-phosphate + Sedoheptulose7-phosphate <=> D-Xylulose5-phosphate + alpha-D-Ribose 5-phosphate  (cytosol)
   Genes: MAGs_co_5657_fna2_137577_135649

19. beta-D-Fructose 6-phosphate:D-glyceraldehyde-3-phosphate glycolaldehyde transferase, EC 2.2.1.1
   Glyceraldehyde3-phosphate + 6-O-phosphonato-beta-D-fructofuranose <=> D-Xylulose5-phosphate + D-Erythrose4-phosphate  (cytosol)
   Genes: MAGs_co_5657_fna2_137577_135649

20. sedoheptulose-7-phosphate:D-glyceraldehyde-3-phosphate glycolaldehydetransferase, EC 2.2.1.1
   Aminofructose 6-phosphate + alpha-D-Ribose 5-phosphate <=> Sedoheptulose7-phosphate + Iminoerythrose 4-phosphate  (cytosol)
   Genes: MAGs_co_5657_fna2_137577_135649

21. D-Sedoheptulose-7-phosphate:thiamin diphosphate glycolaldehydetransferase, EC 2.2.1.1
   Sedoheptulose7-phosphate + TPP <=> 2-(1,2-Dihydroxyethyl)-TPP + alpha-D-Ribose 5-phosphate  (cytosol)
   Genes: MAGs_co_5657_fna2_137577_135649

22. CTP:D-fructose-6-phosphate 1-phosphotransferase, EC 2.7.1.11
   D-fructose-6-phosphate + CTP => H+ + CDP + D-fructose-1,6-bisphosphate  (cytosol)
   Genes: MAGs_co_5657_fna1_179265_180326

23. UTP:D-fructose-6-phosphate 1-phosphotransferase, EC 2.7.1.11
   D-fructose-6-phosphate + UTP => H+ + UDP + D-fructose-1,6-bisphosphate  (cytosol)
   Genes: MAGs_co_5657_fna1_179265_180326

24. ITP:D-fructose-6-phosphate 1-phosphotransferase, EC 2.7.1.11
   D-fructose-6-phosphate + ITP => H+ + D-fructose-1,6-bisphosphate + IDP  (cytosol)
   Genes: MAGs_co_5657_fna1_179265_180326

25. ATP:D-tagatose-6-phosphate 1-phosphotransferase, EC 2.7.1.11
   ATP + D-Tagatose 6-phosphate => ADP + H+ + D-Tagatose 1,6-biphosphate  (cytosol)
   Genes: MAGs_co_5657_fna1_179265_180326

26. CTP:D-Tagatose 6-phosphate 1-phosphotransferase, EC 2.7.1.11
   CTP + D-Tagatose 6-phosphate => H+ + CDP + D-Tagatose 1,6-biphosphate  (cytosol)
   Genes: MAGs_co_5657_fna1_179265_180326

27. UTP:D-Tagatose 6-phosphate 1-phosphotransferase, EC 2.7.1.11
   UTP + D-Tagatose 6-phosphate => H+ + UDP + D-Tagatose 1,6-biphosphate  (cytosol)
   Genes: MAGs_co_5657_fna1_179265_180326

28. ITP:D-Tagatose 6-phosphate 1-phosphotransferase, EC 2.7.1.11
   ITP + D-Tagatose 6-phosphate => H+ + IDP + D-Tagatose 1,6-biphosphate  (cytosol)
   Genes: MAGs_co_5657_fna1_179265_180326

29. CTP:D-fructose-6-phosphate 1-phosphotransferase, EC 2.7.1.11
   CTP + 6-O-phosphonato-beta-D-fructofuranose => H+ + CDP + 1,6-di-O-phosphonato-beta-D-fructofuranose  (cytosol)
   Genes: MAGs_co_5657_fna1_179265_180326

30. UTP:D-fructose-6-phosphate 1-phosphotransferase, EC 2.7.1.11
   UTP + 6-O-phosphonato-beta-D-fructofuranose => H+ + UDP + 1,6-di-O-phosphonato-beta-D-fructofuranose  (cytosol)
   Genes: MAGs_co_5657_fna1_179265_180326

31. ITP:D-fructose-6-phosphate 1-phosphotransferase, EC 2.7.1.11
   ITP + 6-O-phosphonato-beta-D-fructofuranose => H+ + IDP + 1,6-di-O-phosphonato-beta-D-fructofuranose  (cytosol)
   Genes: MAGs_co_5657_fna1_179265_180326

32. ATP:D-fructose-6-phosphate 1-phosphotransferase, EC 2.7.1.11
   ATP + 6-O-phosphonato-beta-D-fructofuranose => ADP + H+ + 1,6-di-O-phosphonato-beta-D-fructofuranose  (cytosol)
   Genes: MAGs_co_5657_fna1_179265_180326

33. Ribulose Phosphate 3 Epimerase, EC 5.1.3.1
   L-ribulose-5-phosphate <=> L-Xylulose 5-phosphate  (cytosol)
   Genes: MAGs_co_5657_fna6_108329_107688